One subsystem of AGORA2 Staphylococcus aureus subsp aureus IS 99, a genome-scale metabolic model of Staphylococcus aureus subsp aureus IS 99, version 2.01: 5 reactions and 3 genes.

1. beta-fructofuranosidase, EC 3.2.1.26
   H2O + Sucrose 6-phosphate -> D-Fructose + D-Glucose 6-phosphate  (cytosol)
   MetaNetX MNXR82862

2. Alpha-Glucosidase, EC 3.2.1.20
   H2O + Maltose -> 2 D-glucose  (cytosol)
   Genes: IS99_RS08325
   KEGG R00028; MetaNetX MNXR101350

3. maltose-6-phosphate hydrolase, EC 3.2.1.122
   H2O + Maltose 6-phosphate -> D-Glucose 6-phosphate + D-glucose  (cytosol)
   MetaNetX MNXR93691

4. maltose O-acetyltransferase, EC 2.3.1.79
   Acetyl-CoA + Maltose <-> Acetyl-maltose + CoA  (cytosol)
   Genes: IS99_RS13880
   MetaNetX MNXR3392

5. trehalose-6-phosphate hydrolase, EC 3.2.1.93
   H2O + alpha,alpha-Trehalose 6-phosphate -> D-Glucose 6-phosphate + D-glucose  (cytosol)
   Genes: IS99_RS05900
   MetaNetX MNXR93690

Subsystem: Starch and sucrose metabolism